Exchange and demand reactions in Mycobacterium diernhoferi Bard
Subsystem of EMBL GEMs Mycobacterium diernhoferi Bard, a genome-scale metabolic model of Mycobacterium diernhoferi Bard. It holds 158 reactions.

Boundary reactions, extracellular space, both ways: D-Glucose; H2O; H+; 2-Phosphoglycolate; L-Leucine; 3-Methylbutanoic acid; 3-Oxoadipate; L-Alanine; 4-Hydroxy-L-threonine; Chloride; L Arabinitol; 4-Aminobutanoate; Acetoacetate; Acetaldehyde; Acetate; Choline; Phosphate; Acetyl-cystine-bimane; Adenosine; Inosine; Ammonium; Acetamide; 2-Oxoglutarate; L-Malate; D-Alanine; L-Glutamine; L-Threonine; L-Arginine; Allantoin; Maltose; Amylose (n=300 repeat units, alpha-1,4-glc); D Arabinose; Fe3+; L-Lysine; Ornithine; Arsenite; Arsenate; Potassium; L-Proline; Beta-Alanine; Methanol; Bimane; R R 2 3 Butanediol; Butanesulfonate; Butanesulfonate; Butyrate (n-C4:0); Calcium; Cellulose (n=6 repeating units); Choline sulfate; Citrate; Magnesium; Mn2+; Co2+; Zinc; Succinate; Formate; Oxalate; CO2; L-Carnitine; Cytosine; Crotonobetaine; Cu2+; Cyanate; O2; L-Glutamate; Cytidine; Diacetyl; Deoxyadenosine; Decanoate (n-C10:0); D-Galacturonate; Hexadecenoate (n-C16:1); Octadecanoate (n-C18:0); Octadecenoate (n-C18:1); Ethanolamine; Ethanesulfonate; Ethanesulfonate; Ethanol; H2; Fe2+; Enterochelin; Formamide; Folate; D-Fructose; Fumarate; D-Galactose; Beta D-Galactose; D-Gluconate; D-Glucarate; D-Glucuronate; Beta-1,3/1,4-glucan (Barley, n=6, Glc beta1->3,4 Glc); Beta-1,3/1,4-glucan (Barley, n=4, Glc beta1->3,4 Glc); Glycerol 3-phosphate; Glycine betaine; Glycogen (n=1500 repeat units) (glc alpha 1,4/6 glc); Glycerol; Guanosine; Guanine; Hydrogen sulfide; 3-hydroxycinnamic acid; Protoheme; Hexanesulfonate; L-Histidine; 4-Hydroxyphenylacetate; 3-(3-hydroxy-phenyl)propionate; Hypoxanthine; Taurine; Isobutyrate; L-Idonate; L-Isoleucine; Isethionic acid; Isethionate; Lactose; L-Lactate; Laminaribiose; Laminarin (n=30 repeat units, beta -1,3 glc); D-Malate; Maltoheptaose; Melibiose; L-Methionine; Molybdate; Undecaprenyl-diphospho-N-acetylmuramoyl-(N-acetylglucosamine)-L-ala-D-glu-meso-2,6-diaminopimeloyl-D-ala-D-ala; Methanesulfonate; Nitrous oxide; Nitrite; Nitrate; Nitric oxide; Undecaprenyl diphosphate galactose-rhamnose-mannose-abequose-acetyl; Octanoate (n-C8:0); Phthiocerol dimycocerosate A (Mtb); (R)-Pantothenate; Propionate (n-C3:0); Putrescine; Pyridoxine; Pyruvate; Sulfate; Urate; L-Valine; Ribitol; Spermidine; D-Ribose; Salmochelin-S4; D-Sorbitol; Shikimate; Sulfur; Sulfoacetate; Sulfoacetate; L-tartrate; Toluene; Trehalose; Thiosulfate.

Boundary reactions, extracellular space, both ways: Uracil; Xanthosine; Xylotriose; D-Xylose; Xylobiose.

Boundary reactions, cytosol, leaves the system: 4-Hydroxy-benzyl alcohol; Bis-molybdopterin guanine dinucleotide; Siroheme.